Reactions with no subsystem in Homo sapiens (part 1 of 7)
Subsystem of ecModel_batch (SysBioChalmers/EnzymeConstrained_humanModels), a genome-scale metabolic model of Homo sapiens. It holds 2687 reactions and 2687 genes.

- 40.8283 prot_pool → prot_A0A087WXM9 in the extracellular. draw_prot_A0A087WXM9, encoded by MEIKIN.
- 163.685 prot_pool → prot_A1KZ92 in the extracellular. draw_prot_A1KZ92, encoded by PXDNL.
- 33.3559 prot_pool → prot_A1L3X0 in the extracellular. draw_prot_A1L3X0, encoded by ELOVL7.
- 50.0494 prot_pool → prot_A1Z1Q3 in the extracellular. draw_prot_A1Z1Q3, encoded by MACROD2.
- 84.456 prot_pool → prot_A2A3K4 in the extracellular. draw_prot_A2A3K4, encoded by PTPDC1.
- 92.6445 prot_pool → prot_A2RTX5 in the extracellular. draw_prot_A2RTX5, encoded by TARS3.
- 41.9327 prot_pool → prot_A2RU49 in the extracellular. draw_prot_A2RU49, encoded by HYKK.
- 88.484 prot_pool → prot_A5YM72 in the extracellular. draw_prot_A5YM72, encoded by CARNS1.
- 15.5644 prot_pool → prot_A6NFH5 in the extracellular. draw_prot_A6NFH5, encoded by FABP12.
- 43.7426 prot_pool → prot_A6NG13 in the extracellular. draw_prot_A6NG13, encoded by MGAT4D.
- 25.1952 prot_pool → prot_A6NK58 in the extracellular. draw_prot_A6NK58, encoded by LIPT2.
- 46.8689 prot_pool → prot_A6NKP2 in the extracellular. draw_prot_A6NKP2, encoded by SDR42E2.
- 32.3875 prot_pool → prot_B0YJ81 in the extracellular. draw_prot_B0YJ81, encoded by HACD1.
- 24.1534 prot_pool → prot_C9J202 in the extracellular. draw_prot_C9J202, encoded by ALG1L2.
- 36.5366 prot_pool → prot_C9JRZ8 in the extracellular. draw_prot_C9JRZ8, encoded by AKR1B15.
- 72.911 prot_pool → prot_O00116 in the extracellular. draw_prot_O00116, encoded by AGPS.
- 48.9419 prot_pool → prot_O00141 in the extracellular. draw_prot_O00141, encoded by SGK1.
- 31.0045 prot_pool → prot_O00142 in the extracellular. draw_prot_O00142, encoded by TK2.
- 41.7957 prot_pool → prot_O00154 in the extracellular. draw_prot_O00154, encoded by ACOT7.
- 59.2316 prot_pool → prot_O00167 in the extracellular. draw_prot_O00167, encoded by EYA2.
- 41.3074 prot_pool → prot_O00204 in the extracellular. draw_prot_O00204, encoded by SULT2B1.
- 23.7049 prot_pool → prot_O00217 in the extracellular. draw_prot_O00217, encoded by NDUFS8.
- 62.9977 prot_pool → prot_O00219 in the extracellular. draw_prot_O00219, encoded by HAS3.
- 56.93 prot_pool → prot_O00238 in the extracellular. draw_prot_O00238, encoded by BMPR1B.
- 63.8876 prot_pool → prot_O00311 in the extracellular. draw_prot_O00311, encoded by CDC7.
- 119.478 prot_pool → prot_O00329 in the extracellular. draw_prot_O00329, encoded by PIK3CD.
- 54.122 prot_pool → prot_O00330 in the extracellular. draw_prot_O00330, encoded by PDHX.
- 34.8797 prot_pool → prot_O00338 in the extracellular. draw_prot_O00338, encoded by SULT1C2.
- 60.9083 prot_pool → prot_O00400 in the extracellular. draw_prot_O00400, encoded by SLC33A1.
- 105.716 prot_pool → prot_O00408 in the extracellular. draw_prot_O00408, encoded by PDE2A.
- 138.62 prot_pool → prot_O00411 in the extracellular. draw_prot_O00411, encoded by POLRMT.
- 81.8765 prot_pool → prot_O00429 in the extracellular. draw_prot_O00429, encoded by DNM1L.
- 190.678 prot_pool → prot_O00443 in the extracellular. draw_prot_O00443, encoded by PIK3C2A.
- 108.971 prot_pool → prot_O00444 in the extracellular. draw_prot_O00444, encoded by PLK4.
- 81.5447 prot_pool → prot_O00459 in the extracellular. draw_prot_O00459, encoded by PIK3R2.
- 100.894 prot_pool → prot_O00462 in the extracellular. draw_prot_O00462, encoded by MANBA.
- 84.6845 prot_pool → prot_O00469 in the extracellular. draw_prot_O00469, encoded by PLOD2.
- 9.36975 prot_pool → prot_O00483 in the extracellular. draw_prot_O00483, encoded by COXFA4.
- 48.1112 prot_pool → prot_O00506 in the extracellular. draw_prot_O00506, encoded by STK25.
- 63.0654 prot_pool → prot_O00519 in the extracellular. draw_prot_O00519, encoded by FAAH.
- 35.1439 prot_pool → prot_O00743 in the extracellular. draw_prot_O00743, encoded by PPP6C.
- 20.6585 prot_pool → prot_O00746 in the extracellular. draw_prot_O00746, encoded by NME4.
- 61.8064 prot_pool → prot_O00748 in the extracellular. draw_prot_O00748, encoded by CES2.
- 184.766 prot_pool → prot_O00750 in the extracellular. draw_prot_O00750, encoded by PIK3C2B.
- 113.743 prot_pool → prot_O00754 in the extracellular. draw_prot_O00754, encoded by MAN2B1.
- 36.7427 prot_pool → prot_O00757 in the extracellular. draw_prot_O00757, encoded by FBP2.
- 276.539 prot_pool → prot_O00763 in the extracellular. draw_prot_O00763, encoded by ACACB.
- 35.102 prot_pool → prot_O00764 in the extracellular. draw_prot_O00764, encoded by PDXK.
- 41.5222 prot_pool → prot_O00767 in the extracellular. draw_prot_O00767, encoded by SCD.
- 32.1557 prot_pool → prot_O14494 in the extracellular. draw_prot_O14494, encoded by PLPP1.
- 35.1157 prot_pool → prot_O14495 in the extracellular. draw_prot_O14495, encoded by PLPP3.
- 17.0429 prot_pool → prot_O14521 in the extracellular. draw_prot_O14521, encoded by SDHD.
- 162.132 prot_pool → prot_O14522 in the extracellular. draw_prot_O14522, encoded by PTPRT.
- 44.5008 prot_pool → prot_O14556 in the extracellular. draw_prot_O14556, encoded by GAPDHS.
- 17.4172 prot_pool → prot_O14561 in the extracellular. draw_prot_O14561, encoded by NDUFAB1.
- 231.429 prot_pool → prot_O14578 in the extracellular. draw_prot_O14578, encoded by CIT.
- 30.6638 prot_pool → prot_O14595 in the extracellular. draw_prot_O14595, encoded by CTDSP2.
- 100.123 prot_pool → prot_O14638 in the extracellular. draw_prot_O14638, encoded by ENPP3.
- 17.1022 prot_pool → prot_O14684 in the extracellular. draw_prot_O14684, encoded by PTGES.
- 593.388 prot_pool → prot_O14686 in the extracellular. draw_prot_O14686, encoded by KMT2D.
- 44.5961 prot_pool → prot_O14717 in the extracellular. draw_prot_O14717, encoded by TRDMT1.
- 59.0924 prot_pool → prot_O14730 in the extracellular. draw_prot_O14730, encoded by RIOK3.
- 31.3207 prot_pool → prot_O14732 in the extracellular. draw_prot_O14732, encoded by IMPA2.
- 47.4846 prot_pool → prot_O14733 in the extracellular. draw_prot_O14733, encoded by MAP2K7.
- 35.914 prot_pool → prot_O14734 in the extracellular. draw_prot_O14734, encoded by ACOT8.
- 23.5387 prot_pool → prot_O14735 in the extracellular. draw_prot_O14735, encoded by CDIPT.
- 35.9653 prot_pool → prot_O14756 in the extracellular. draw_prot_O14756, encoded by HSD17B6.
- 54.4331 prot_pool → prot_O14757 in the extracellular. draw_prot_O14757, encoded by CHEK1.
- 66.5982 prot_pool → prot_O14772 in the extracellular. draw_prot_O14772, encoded by FPGT.
- 61.2474 prot_pool → prot_O14773 in the extracellular. draw_prot_O14773, encoded by TPP1.
- 35.7727 prot_pool → prot_O14792 in the extracellular. draw_prot_O14792, encoded by HS3ST1.
- 155.64 prot_pool → prot_O14802 in the extracellular. draw_prot_O14802, encoded by POLR3A.
- 75.7913 prot_pool → prot_O14829 in the extracellular. draw_prot_O14829, encoded by PPEF1.
- 86.5174 prot_pool → prot_O14830 in the extracellular. draw_prot_O14830, encoded by PPEF2.
- 38.5378 prot_pool → prot_O14832 in the extracellular. draw_prot_O14832, encoded by PHYH.
- 137.456 prot_pool → prot_O14841 in the extracellular. draw_prot_O14841, encoded by OPLAH.
- 16.5161 prot_pool → prot_O14880 in the extracellular. draw_prot_O14880, encoded by MGST3.
- 86.5632 prot_pool → prot_O14920 in the extracellular. draw_prot_O14920, encoded by IKBKB.
- 105.122 prot_pool → prot_O14936 in the extracellular. draw_prot_O14936, encoded by CASK.
- 105.986 prot_pool → prot_O14939 in the extracellular. draw_prot_O14939, encoded by PLD2.
- 9.90623 prot_pool → prot_O14949 in the extracellular. draw_prot_O14949, encoded by UQCRQ.
- 6.56958 prot_pool → prot_O14957 in the extracellular. draw_prot_O14957, encoded by UQCR11.
- 45.8089 prot_pool → prot_O14965 in the extracellular. draw_prot_O14965, encoded by AURKA.
- 70.3115 prot_pool → prot_O14975 in the extracellular. draw_prot_O14975, encoded by SLC27A2.
- 143.19 prot_pool → prot_O14976 in the extracellular. draw_prot_O14976, encoded by GAK.
- 110.251 prot_pool → prot_O14983 in the extracellular. draw_prot_O14983, encoded by ATP2A1.
- 61.0357 prot_pool → prot_O14986 in the extracellular. draw_prot_O14986, encoded by PIP5K1B.
- 284.376 prot_pool → prot_O15021 in the extracellular. draw_prot_O15021, encoded by MAST4.
- 186.033 prot_pool → prot_O15047 in the extracellular. draw_prot_O15047, encoded by SETD1A.
- 165.537 prot_pool → prot_O15056 in the extracellular. draw_prot_O15056, encoded by SYNJ2.
- 144.733 prot_pool → prot_O15067 in the extracellular. draw_prot_O15067, encoded by PFAS.
- 82.2232 prot_pool → prot_O15075 in the extracellular. draw_prot_O15075, encoded by DCLK1.
- 84.6389 prot_pool → prot_O15111 in the extracellular. draw_prot_O15111, encoded by CHUK.
- 30.9141 prot_pool → prot_O15120 in the extracellular. draw_prot_O15120, encoded by AGPAT2.
- 37.8657 prot_pool → prot_O15121 in the extracellular. draw_prot_O15121, encoded by DEGS1.
- 97.0556 prot_pool → prot_O15146 in the extracellular. draw_prot_O15146, encoded by MUSK.
- 39.2494 prot_pool → prot_O15160 in the extracellular. draw_prot_O15160, encoded by POLR1C.
- 31.1284 prot_pool → prot_O15194 in the extracellular. draw_prot_O15194, encoded by CTDSPL.
- 25.7038 prot_pool → prot_O15217 in the extracellular. draw_prot_O15217, encoded by GSTA4.
- 77.1871 prot_pool → prot_O15228 in the extracellular. draw_prot_O15228, encoded by GNPAT.
- 55.8096 prot_pool → prot_O15229 in the extracellular. draw_prot_O15229, encoded by KMO.
- 8.0723 prot_pool → prot_O15239 in the extracellular. draw_prot_O15239, encoded by NDUFA1.
- 77.6285 prot_pool → prot_O15254 in the extracellular. draw_prot_O15254, encoded by ACOX3.
- 42.0892 prot_pool → prot_O15264 in the extracellular. draw_prot_O15264, encoded by MAPK13.
- 52.7434 prot_pool → prot_O15269 in the extracellular. draw_prot_O15269, encoded by SPTLC1.
- 62.9236 prot_pool → prot_O15270 in the extracellular. draw_prot_O15270, encoded by SPTLC2.
- 116.924 prot_pool → prot_O15294 in the extracellular. draw_prot_O15294, encoded by OGT.
- 75.8562 prot_pool → prot_O15296 in the extracellular. draw_prot_O15296, encoded by ALOX15B.
- 66.6747 prot_pool → prot_O15297 in the extracellular. draw_prot_O15297, encoded by PPM1D.
- 28.0818 prot_pool → prot_O15305 in the extracellular. draw_prot_O15305, encoded by ENSG00000140650.
- 25.9141 prot_pool → prot_O15318 in the extracellular. draw_prot_O15318, encoded by POLR3G.
- 104.737 prot_pool → prot_O15327 in the extracellular. draw_prot_O15327, encoded by INPP4B.
- 9.37428 prot_pool → prot_O15342 in the extracellular. draw_prot_O15342, encoded by ATP6V0E1.
- 59.271 prot_pool → prot_O15355 in the extracellular. draw_prot_O15355, encoded by PPM1G.
- 138.598 prot_pool → prot_O15357 in the extracellular. draw_prot_O15357, encoded by INPPL1.
- 44.2874 prot_pool → prot_O15382 in the extracellular. draw_prot_O15382, encoded by BCAT2.
- 149.525 prot_pool → prot_O15439 in the extracellular. draw_prot_O15439, encoded by ABCC4.
- 160.659 prot_pool → prot_O15440 in the extracellular. draw_prot_O15440, encoded by ABCC5.
- 60.9013 prot_pool → prot_O15460 in the extracellular. draw_prot_O15460, encoded by P4HA2.
- 43.8944 prot_pool → prot_O15466 in the extracellular. draw_prot_O15466, encoded by ST8SIA5.
- 55.1834 prot_pool → prot_O15488 in the extracellular. draw_prot_O15488, encoded by GYG2.
- 18.1531 prot_pool → prot_O15496 in the extracellular. draw_prot_O15496, encoded by PLA2G10.
- 22.4173 prot_pool → prot_O15498 in the extracellular. draw_prot_O15498, encoded by YKT6.
- 44.8712 prot_pool → prot_O15504 in the extracellular. draw_prot_O15504, encoded by NUP42.
- 16.3111 prot_pool → prot_O15514 in the extracellular. draw_prot_O15514, encoded by POLR2D.
- 56.5037 prot_pool → prot_O15528 in the extracellular. draw_prot_O15528, encoded by CYP27B1.
- 63.1512 prot_pool → prot_O15530 in the extracellular. draw_prot_O15530, encoded by PDPK1.
- 14.8887 prot_pool → prot_O15540 in the extracellular. draw_prot_O15540, encoded by FABP7.
- 58.4486 prot_pool → prot_O43172 in the extracellular. draw_prot_O43172, encoded by PRPF4.
- 56.1982 prot_pool → prot_O43174 in the extracellular. draw_prot_O43174, encoded by CYP26A1.
- 56.65 prot_pool → prot_O43175 in the extracellular. draw_prot_O43175, encoded by PHGDH.
- 20.1078 prot_pool → prot_O43181 in the extracellular. draw_prot_O43181, encoded by NDUFS4.
- 69.4328 prot_pool → prot_O43187 in the extracellular. draw_prot_O43187, encoded by IRAK2.
- 70.8324 prot_pool → prot_O43252 in the extracellular. draw_prot_O43252, encoded by PAPSS1.
- 68.0015 prot_pool → prot_O43272 in the extracellular. draw_prot_O43272, encoded by PRODH.
- 66.5671 prot_pool → prot_O43280 in the extracellular. draw_prot_O43280, encoded by TREH.
- 108.295 prot_pool → prot_O43283 in the extracellular. draw_prot_O43283, encoded by MAP3K13.
- 45.1181 prot_pool → prot_O43286 in the extracellular. draw_prot_O43286, encoded by B4GALT5.
- 67.6228 prot_pool → prot_O43292 in the extracellular. draw_prot_O43292, encoded by GPAA1.
- 52.5351 prot_pool → prot_O43293 in the extracellular. draw_prot_O43293, encoded by DAPK3.
- 130.614 prot_pool → prot_O43306 in the extracellular. draw_prot_O43306, encoded by ADCY6.
- 140.405 prot_pool → prot_O43314 in the extracellular. draw_prot_O43314, encoded by PPIP5K2.
- 67.1956 prot_pool → prot_O43318 in the extracellular. draw_prot_O43318, encoded by MAP3K7.
- 61.1945 prot_pool → prot_O43353 in the extracellular. draw_prot_O43353, encoded by RIPK2.
- 173.102 prot_pool → prot_O43426 in the extracellular. draw_prot_O43426, encoded by SYNJ1.
- 209.85 prot_pool → prot_O43451 in the extracellular. draw_prot_O43451, encoded by MGAM.
- 47.907 prot_pool → prot_O43463 in the extracellular. draw_prot_O43463, encoded by SUV39H1.
- 39.5887 prot_pool → prot_O43488 in the extracellular. draw_prot_O43488, encoded by AKR7A2.
- 47.1187 prot_pool → prot_O43505 in the extracellular. draw_prot_O43505, encoded by B4GAT1.
- 143.694 prot_pool → prot_O43520 in the extracellular. draw_prot_O43520, encoded by ATP8B1.
- 42.2064 prot_pool → prot_O43529 in the extracellular. draw_prot_O43529, encoded by CHST10.
- 39.4506 prot_pool → prot_O43570 in the extracellular. draw_prot_O43570, encoded by CA12.
- 21.7501 prot_pool → prot_O43674 in the extracellular. draw_prot_O43674, encoded by NDUFB5.
- 11.4018 prot_pool → prot_O43676 in the extracellular. draw_prot_O43676, encoded by NDUFB3.
- 8.73419 prot_pool → prot_O43677 in the extracellular. draw_prot_O43677, encoded by NDUFC1.
- 10.9215 prot_pool → prot_O43678 in the extracellular. draw_prot_O43678, encoded by NDUFA2.
- 122.374 prot_pool → prot_O43683 in the extracellular. draw_prot_O43683, encoded by BUB1.
- 32.5735 prot_pool → prot_O43688 in the extracellular. draw_prot_O43688, encoded by PLPP2.
- 34.8988 prot_pool → prot_O43704 in the extracellular. draw_prot_O43704, encoded by SULT1B1.
- 24.2121 prot_pool → prot_O43708 in the extracellular. draw_prot_O43708, encoded by GSTZ1.
- 30.302 prot_pool → prot_O43741 in the extracellular. draw_prot_O43741, encoded by PRKAB2.
- 91.3508 prot_pool → prot_O43747 in the extracellular. draw_prot_O43747, encoded by AP1G1.
- 41.9106 prot_pool → prot_O43766 in the extracellular. draw_prot_O43766, encoded by LIAS.
- 62.9423 prot_pool → prot_O43776 in the extracellular. draw_prot_O43776, encoded by NARS1.
- 65.7132 prot_pool → prot_O43781 in the extracellular. draw_prot_O43781, encoded by DYRK3.
- 46.5008 prot_pool → prot_O43820 in the extracellular. draw_prot_O43820, encoded by HYAL3.
- 28.3401 prot_pool → prot_O43822 in the extracellular. draw_prot_O43822, encoded by CFAP410.
- 49.2129 prot_pool → prot_O43825 in the extracellular. draw_prot_O43825, encoded by B3GALT2.
- 42.1833 prot_pool → prot_O43837 in the extracellular. draw_prot_O43837, encoded by IDH3B.
- 58.9508 prot_pool → prot_O43865 in the extracellular. draw_prot_O43865, encoded by AHCYL1.
- 104.748 prot_pool → prot_O43909 in the extracellular. draw_prot_O43909, encoded by EXTL3.
- 46.7143 prot_pool → prot_O43916 in the extracellular. draw_prot_O43916, encoded by CHST1.
- 12.5174 prot_pool → prot_O43920 in the extracellular. draw_prot_O43920, encoded by NDUFS5.
- 17.4198 prot_pool → prot_O43924 in the extracellular. draw_prot_O43924, encoded by PDE6D.
- 36.0191 prot_pool → prot_O60218 in the extracellular. draw_prot_O60218, encoded by AKR1B10.
- 340.171 prot_pool → prot_O60229 in the extracellular. draw_prot_O60229, encoded by KALRN.
- 55.99 prot_pool → prot_O60240 in the extracellular. draw_prot_O60240, encoded by PLIN1.
- 48.2257 prot_pool → prot_O60243 in the extracellular. draw_prot_O60243, encoded by HS6ST1.
- 128.959 prot_pool → prot_O60266 in the extracellular. draw_prot_O60266, encoded by ADCY3.
- 74.3048 prot_pool → prot_O60285 in the extracellular. draw_prot_O60285, encoded by NUAK1.
- 143.137 prot_pool → prot_O60307 in the extracellular. draw_prot_O60307, encoded by MAST3.
- 167.687 prot_pool → prot_O60312 in the extracellular. draw_prot_O60312, encoded by ATP10A.
- 73.2594 prot_pool → prot_O60331 in the extracellular. draw_prot_O60331, encoded by PIP5K1C.
- 184.671 prot_pool → prot_O60346 in the extracellular. draw_prot_O60346, encoded by PHLPP1.
- 51.9637 prot_pool → prot_O60427 in the extracellular. draw_prot_O60427, encoded by FADS1.
- 73.0028 prot_pool → prot_O60476 in the extracellular. draw_prot_O60476, encoded by MAN1A2.
- 79.1872 prot_pool → prot_O60488 in the extracellular. draw_prot_O60488, encoded by ACSL4.
- 398.732 prot_pool → prot_O60494 in the extracellular. draw_prot_O60494, encoded by CUBN.
- 150.699 prot_pool → prot_O60503 in the extracellular. draw_prot_O60503, encoded by ADCY9.
- 43.9278 prot_pool → prot_O60512 in the extracellular. draw_prot_O60512, encoded by B4GALT3.
- 40.0406 prot_pool → prot_O60513 in the extracellular. draw_prot_O60513, encoded by B4GALT4.
- 24.6865 prot_pool → prot_O60543 in the extracellular. draw_prot_O60543, encoded by CIDEA.
- 41.9492 prot_pool → prot_O60547 in the extracellular. draw_prot_O60547, encoded by GMDS.
- 119.544 prot_pool → prot_O60566 in the extracellular. draw_prot_O60566, encoded by BUB1B.
- 84.7844 prot_pool → prot_O60568 in the extracellular. draw_prot_O60568, encoded by PLOD3.
- 59.9405 prot_pool → prot_O60656 in the extracellular. draw_prot_O60656, encoded by UGT1A9.
- 93.3032 prot_pool → prot_O60658 in the extracellular. draw_prot_O60658, encoded by PDE8A.
- 31.8269 prot_pool → prot_O60671 in the extracellular. draw_prot_O60671, encoded by RAD1.
- 352.773 prot_pool → prot_O60673 in the extracellular. draw_prot_O60673, encoded by REV3L.
- 130.672 prot_pool → prot_O60674 in the extracellular. draw_prot_O60674, encoded by JAK2.
- 55.0235 prot_pool → prot_O60701 in the extracellular. draw_prot_O60701, encoded by UGDH.
- 31.9377 prot_pool → prot_O60725 in the extracellular. draw_prot_O60725, encoded by ICMT.
- 56.801 prot_pool → prot_O60729 in the extracellular. draw_prot_O60729, encoded by CDC14B.
- 89.9023 prot_pool → prot_O60733 in the extracellular. draw_prot_O60733, encoded by PLA2G6.
- 23.3436 prot_pool → prot_O60760 in the extracellular. draw_prot_O60760, encoded by HPGDS.
- 29.634 prot_pool → prot_O60762 in the extracellular. draw_prot_O60762, encoded by DPM1.
- 58.4762 prot_pool → prot_O60825 in the extracellular. draw_prot_O60825, encoded by PFKFB2.
- 47.6452 prot_pool → prot_O60906 in the extracellular. draw_prot_O60906, encoded by SMPD2.
- 41.972 prot_pool → prot_O60909 in the extracellular. draw_prot_O60909, encoded by B4GALT2.
- 37.3289 prot_pool → prot_O60911 in the extracellular. draw_prot_O60911, encoded by CTSV.
- 154.668 prot_pool → prot_O75038 in the extracellular. draw_prot_O75038, encoded by PLCH2.
- 99.9958 prot_pool → prot_O75061 in the extracellular. draw_prot_O75061, encoded by DNAJC6.
- 46.4321 prot_pool → prot_O75063 in the extracellular. draw_prot_O75063, encoded by FAM20B.
- 83.6727 prot_pool → prot_O75106 in the extracellular. draw_prot_O75106, encoded by AOC2.
- 160.898 prot_pool → prot_O75116 in the extracellular. draw_prot_O75116, encoded by ROCK2.
- 206.945 prot_pool → prot_O75147 in the extracellular. draw_prot_O75147, encoded by OBSL1.
- 103.186 prot_pool → prot_O75185 in the extracellular. draw_prot_O75185, encoded by ATP2C2.
- 58.3817 prot_pool → prot_O75191 in the extracellular. draw_prot_O75191, encoded by XYLB.
- 28.353 prot_pool → prot_O75192 in the extracellular. draw_prot_O75192, encoded by PEX11A.
- 21.0074 prot_pool → prot_O75223 in the extracellular. draw_prot_O75223, encoded by GGCT.
- 23.5635 prot_pool → prot_O75251 in the extracellular. draw_prot_O75251, encoded by NDUFS7.
- 52.5453 prot_pool → prot_O75306 in the extracellular. draw_prot_O75306, encoded by NDUFS2.
- 61.0377 prot_pool → prot_O75310 in the extracellular. draw_prot_O75310, encoded by UGT2B11.
- 38.9385 prot_pool → prot_O75319 in the extracellular. draw_prot_O75319, encoded by DUSP11.
- 80.3549 prot_pool → prot_O75342 in the extracellular. draw_prot_O75342, encoded by ALOX12B.
- 13.7574 prot_pool → prot_O75348 in the extracellular. draw_prot_O75348, encoded by ATP6V1G1.
- 53.2456 prot_pool → prot_O75354 in the extracellular. draw_prot_O75354, encoded by ENTPD6.
- 59.1045 prot_pool → prot_O75355 in the extracellular. draw_prot_O75355, encoded by ENTPD3.
- 47.5167 prot_pool → prot_O75356 in the extracellular. draw_prot_O75356, encoded by ENTPD5.
- 19.5346 prot_pool → prot_O75365 in the extracellular. draw_prot_O75365, encoded by PTP4A3.
- 13.7114 prot_pool → prot_O75380 in the extracellular. draw_prot_O75380, encoded by NDUFS6.
- 112.631 prot_pool → prot_O75385 in the extracellular. draw_prot_O75385, encoded by ULK1.
- 51.712 prot_pool → prot_O75390 in the extracellular. draw_prot_O75390, encoded by CS.
- 21.1421 prot_pool → prot_O75414 in the extracellular. draw_prot_O75414, encoded by NME6.
- 289.617 prot_pool → prot_O75417 in the extracellular. draw_prot_O75417, encoded by POLQ.
- 6.96113 prot_pool → prot_O75438 in the extracellular. draw_prot_O75438, encoded by NDUFB1.
- 35.6731 prot_pool → prot_O75452 in the extracellular. draw_prot_O75452, encoded by RDH16.
- 109.734 prot_pool → prot_O75460 in the extracellular. draw_prot_O75460, encoded by ERN1.
- 30.2412 prot_pool → prot_O75489 in the extracellular. draw_prot_O75489, encoded by NDUFS3.
- 71.8444 prot_pool → prot_O75509 in the extracellular. draw_prot_O75509, encoded by TNFRSF21.
- 43.5847 prot_pool → prot_O75521 in the extracellular. draw_prot_O75521, encoded by ECI2.
- 16.8708 prot_pool → prot_O75575 in the extracellular. draw_prot_O75575, encoded by CRCP.
- 89.8644 prot_pool → prot_O75582 in the extracellular. draw_prot_O75582, encoded by RPS6KA5.
- 45.2849 prot_pool → prot_O75600 in the extracellular. draw_prot_O75600, encoded by GCAT.
- 24.6695 prot_pool → prot_O75608 in the extracellular. draw_prot_O75608, encoded by LYPLA1.
- 40.8799 prot_pool → prot_O75610 in the extracellular. draw_prot_O75610, encoded by LEFTY1.
- 85.6051 prot_pool → prot_O75676 in the extracellular. draw_prot_O75676, encoded by RPS6KA4.
- 52.6421 prot_pool → prot_O75688 in the extracellular. draw_prot_O75688, encoded by PPM1B.
- 155.198 prot_pool → prot_O75694 in the extracellular. draw_prot_O75694, encoded by NUP155.
- 25.2019 prot_pool → prot_O75715 in the extracellular. draw_prot_O75715, encoded by GPX5.
- 34.6557 prot_pool → prot_O75716 in the extracellular. draw_prot_O75716, encoded by STK16.
- 165.713 prot_pool → prot_O75747 in the extracellular. draw_prot_O75747, encoded by PIK3C2G.
- 39.5114 prot_pool → prot_O75752 in the extracellular. draw_prot_O75752, encoded by B3GALNT1.
- 61.0949 prot_pool → prot_O75795 in the extracellular. draw_prot_O75795, encoded by UGT2B17.
- 30.85 prot_pool → prot_O75828 in the extracellular. draw_prot_O75828, encoded by CBR3.
- 54.8121 prot_pool → prot_O75844 in the extracellular. draw_prot_O75844, encoded by ZMPSTE24.
- 35.3004 prot_pool → prot_O75845 in the extracellular. draw_prot_O75845, encoded by SC5D.
- 46.6587 prot_pool → prot_O75874 in the extracellular. draw_prot_O75874, encoded by IDH1.
- 58.2553 prot_pool → prot_O75881 in the extracellular. draw_prot_O75881, encoded by CYP7B1.
- 98.8282 prot_pool → prot_O75891 in the extracellular. draw_prot_O75891, encoded by ALDH1L1.
- 35.5195 prot_pool → prot_O75897 in the extracellular. draw_prot_O75897, encoded by SULT1C4.
- 55.278 prot_pool → prot_O75907 in the extracellular. draw_prot_O75907, encoded by DGAT1.
- 59.8959 prot_pool → prot_O75908 in the extracellular. draw_prot_O75908, encoded by SOAT2.
- 33.5481 prot_pool → prot_O75911 in the extracellular. draw_prot_O75911, encoded by DHRS3.
- 116.997 prot_pool → prot_O75912 in the extracellular. draw_prot_O75912, encoded by DGKI.
- 62.3091 prot_pool → prot_O75914 in the extracellular. draw_prot_O75914, encoded by PAK3.
- 44.7144 prot_pool → prot_O75936 in the extracellular. draw_prot_O75936, encoded by BBOX1.
- 18.491 prot_pool → prot_O75947 in the extracellular. draw_prot_O75947, encoded by ATP5PD.
- 346.897 prot_pool → prot_O75962 in the extracellular. draw_prot_O75962, encoded by TRIO.
- 11.4283 prot_pool → prot_O75964 in the extracellular. draw_prot_O75964, encoded by ATP5MG.
- 115.537 prot_pool → prot_O76039 in the extracellular. draw_prot_O76039, encoded by CDKL5.
- 46.4056 prot_pool → prot_O76062 in the extracellular. draw_prot_O76062, encoded by TM7SF2.
- 99.984 prot_pool → prot_O76074 in the extracellular. draw_prot_O76074, encoded by PDE5A.
- 62.7512 prot_pool → prot_O76082 in the extracellular. draw_prot_O76082, encoded by SLC22A5.
- 68.4921 prot_pool → prot_O76083 in the extracellular. draw_prot_O76083, encoded by PDE9A.
- 171.197 prot_pool → prot_O94759 in the extracellular. draw_prot_O94759, encoded by TRPM2.
- 37.1216 prot_pool → prot_O94766 in the extracellular. draw_prot_O94766, encoded by B3GAT3.
- 42.3437 prot_pool → prot_O94768 in the extracellular. draw_prot_O94768, encoded by STK17B.
- 9.31222 prot_pool → prot_O94777 in the extracellular. draw_prot_O94777, encoded by DPM2.
- 56.7233 prot_pool → prot_O94788 in the extracellular. draw_prot_O94788, encoded by ALDH1A2.
- 112.134 prot_pool → prot_O94804 in the extracellular. draw_prot_O94804, encoded by STK10.
- 100.47 prot_pool → prot_O94806 in the extracellular. draw_prot_O94806, encoded by PRKD3.
- 76.9298 prot_pool → prot_O94808 in the extracellular. draw_prot_O94808, encoded by GFPT2.
- 53.0563 prot_pool → prot_O94921 in the extracellular. draw_prot_O94921, encoded by CDK14.
- 70.1001 prot_pool → prot_O94923 in the extracellular. draw_prot_O94923, encoded by GLCE.
- 73.4605 prot_pool → prot_O94925 in the extracellular. draw_prot_O94925, encoded by GLS.
- 35.527 prot_pool → prot_O95045 in the extracellular. draw_prot_O95045, encoded by UPP2.
- 28.8907 prot_pool → prot_O95050 in the extracellular. draw_prot_O95050, encoded by INMT.
- 13.6929 prot_pool → prot_O95059 in the extracellular. draw_prot_O95059, encoded by RPP14.
- 15.489 prot_pool → prot_O95139 in the extracellular. draw_prot_O95139, encoded by NDUFB6.
- 37.206 prot_pool → prot_O95154 in the extracellular. draw_prot_O95154, encoded by AKR7A3.
- 9.27878 prot_pool → prot_O95167 in the extracellular. draw_prot_O95167, encoded by NDUFA3.
- 15.2085 prot_pool → prot_O95168 in the extracellular. draw_prot_O95168, encoded by NDUFB4.
- 21.7656 prot_pool → prot_O95169 in the extracellular. draw_prot_O95169, encoded by NDUFB8.
- 12.0583 prot_pool → prot_O95178 in the extracellular. draw_prot_O95178, encoded by NDUFB2.
- 25.7026 prot_pool → prot_O95237 in the extracellular. draw_prot_O95237, encoded by LRAT.
- 98.9782 prot_pool → prot_O95263 in the extracellular. draw_prot_O95263, encoded by PDE8B.
- 37.1572 prot_pool → prot_O95278 in the extracellular. draw_prot_O95278, encoded by EPM2A.
- 27.2281 prot_pool → prot_O95292 in the extracellular. draw_prot_O95292, encoded by VAPB.
- 14.1874 prot_pool → prot_O95298 in the extracellular. draw_prot_O95298, encoded by NDUFC2.
- 40.7502 prot_pool → prot_O95299 in the extracellular. draw_prot_O95299, encoded by NDUFA10.
- 27.5467 prot_pool → prot_O95336 in the extracellular. draw_prot_O95336, encoded by PGLS.
- 69.5001 prot_pool → prot_O95340 in the extracellular. draw_prot_O95340, encoded by PAPSS2.
- 52.356 prot_pool → prot_O95363 in the extracellular. draw_prot_O95363, encoded by FARS2.
- 24.7368 prot_pool → prot_O95372 in the extracellular. draw_prot_O95372, encoded by LYPLA2.
- 142.595 prot_pool → prot_O95382 in the extracellular. draw_prot_O95382, encoded by MAP3K6.
- 59.8513 prot_pool → prot_O95394 in the extracellular. draw_prot_O95394, encoded by PGM3.
- 50.8631 prot_pool → prot_O95395 in the extracellular. draw_prot_O95395, encoded by GCNT3.
- 105.809 prot_pool → prot_O95427 in the extracellular. draw_prot_O95427, encoded by PIGN.
- 40.2133 prot_pool → prot_O95455 in the extracellular. draw_prot_O95455, encoded by TGDS.
- 63.5232 prot_pool → prot_O95470 in the extracellular. draw_prot_O95470, encoded by SGPL1.
- 254.3 prot_pool → prot_O95477 in the extracellular. draw_prot_O95477, encoded by ABCA1.
- 88.8921 prot_pool → prot_O95479 in the extracellular. draw_prot_O95479, encoded by H6PD.
- 57.011 prot_pool → prot_O95497 in the extracellular. draw_prot_O95497, encoded by VNN1.
- 58.5024 prot_pool → prot_O95498 in the extracellular. draw_prot_O95498, encoded by VNN2.
- 49.2278 prot_pool → prot_O95544 in the extracellular. draw_prot_O95544, encoded by NADK.
- 80.4192 prot_pool → prot_O95573 in the extracellular. draw_prot_O95573, encoded by ACSL3.
- 194.809 prot_pool → prot_O95602 in the extracellular. draw_prot_O95602, encoded by POLR1A.
- 138.907 prot_pool → prot_O95622 in the extracellular. draw_prot_O95622, encoded by ADCY5.
- 13.6043 prot_pool → prot_O95670 in the extracellular. draw_prot_O95670, encoded by ATP6V1G2.
- 51.4174 prot_pool → prot_O95674 in the extracellular. draw_prot_O95674, encoded by CDS2.
- 69.5045 prot_pool → prot_O95677 in the extracellular. draw_prot_O95677, encoded by EYA4.
- 58.0217 prot_pool → prot_O95747 in the extracellular. draw_prot_O95747, encoded by OXSR1.
- 34.8704 prot_pool → prot_O95749 in the extracellular. draw_prot_O95749, encoded by GGPS1.
- 100.901 prot_pool → prot_O95803 in the extracellular. draw_prot_O95803, encoded by NDST3.
- 142.1 prot_pool → prot_O95819 in the extracellular. draw_prot_O95819, encoded by MAP4K4.
- 55.0029 prot_pool → prot_O95822 in the extracellular. draw_prot_O95822, encoded by MLYCD.
- 126.869 prot_pool → prot_O95835 in the extracellular. draw_prot_O95835, encoded by LATS1.
- 24.1181 prot_pool → prot_O95848 in the extracellular. draw_prot_O95848, encoded by NUDT14.
- 33.392 prot_pool → prot_O95861 in the extracellular. draw_prot_O95861, encoded by BPNT1.
- 52.2587 prot_pool → prot_O95864 in the extracellular. draw_prot_O95864, encoded by FADS2.
- 58.9261 prot_pool → prot_O95954 in the extracellular. draw_prot_O95954, encoded by FTCD.
- 19.4707 prot_pool → prot_O95989 in the extracellular. draw_prot_O95989, encoded by NUDT3.
- 31.7447 prot_pool → prot_O95992 in the extracellular. draw_prot_O95992, encoded by CH25H.
- 21.0991 prot_pool → prot_O95998 in the extracellular. draw_prot_O95998, encoded by IL18BP.
- 20.7765 prot_pool → prot_O96000 in the extracellular. draw_prot_O96000, encoded by NDUFB10.
- 20.9438 prot_pool → prot_O96007 in the extracellular. draw_prot_O96007, encoded by MOCS2.
- 45.3862 prot_pool → prot_O96009 in the extracellular. draw_prot_O96009, encoded by NAPSA.
- 64.0718 prot_pool → prot_O96013 in the extracellular. draw_prot_O96013, encoded by PAK4.
- 60.9142 prot_pool → prot_O96017 in the extracellular. draw_prot_O96017, encoded by CHEK2.
- 41.5366 prot_pool → prot_O96024 in the extracellular. draw_prot_O96024, encoded by B3GALT4.
- 152.257 prot_pool → prot_O96028 in the extracellular. draw_prot_O96028, encoded by NSD2.
- 39.8541 prot_pool → prot_P00325 in the extracellular. draw_prot_P00325, encoded by ADH1B.
- 39.8671 prot_pool → prot_P00326 in the extracellular. draw_prot_P00326, encoded by ADH1C.
- 36.6884 prot_pool → prot_P00338 in the extracellular. draw_prot_P00338, encoded by LDHA.
- 54.8612 prot_pool → prot_P00352 in the extracellular. draw_prot_P00352, encoded by ALDH1A1.
- 61.3973 prot_pool → prot_P00367 in the extracellular. draw_prot_P00367, encoded by GLUD1.
- 21.4525 prot_pool → prot_P00374 in the extracellular. draw_prot_P00374, encoded by DHFR.
- 34.2347 prot_pool → prot_P00387 in the extracellular. draw_prot_P00387, encoded by CYB5R3.
- 56.2565 prot_pool → prot_P00390 in the extracellular. draw_prot_P00390, encoded by GSR.
- 51.8615 prot_pool → prot_P00439 in the extracellular. draw_prot_P00439, encoded by PAH.
- 15.9355 prot_pool → prot_P00441 in the extracellular. draw_prot_P00441, encoded by SOD1.
- 122.204 prot_pool → prot_P00450 in the extracellular. draw_prot_P00450, encoded by CP.
- 39.9347 prot_pool → prot_P00480 in the extracellular. draw_prot_P00480, encoded by OTC.
- 32.1176 prot_pool → prot_P00491 in the extracellular. draw_prot_P00491, encoded by PNP.
- 24.5791 prot_pool → prot_P00492 in the extracellular. draw_prot_P00492, encoded by HPRT1.
- 47.5172 prot_pool → prot_P00505 in the extracellular. draw_prot_P00505, encoded by GOT2.
- 122.872 prot_pool → prot_P00519 in the extracellular. draw_prot_P00519, encoded by ABL1.
- 134.276 prot_pool → prot_P00533 in the extracellular. draw_prot_P00533, encoded by EGFR.
- 37.8194 prot_pool → prot_P00540 in the extracellular. draw_prot_P00540, encoded by MOS.
- 44.6142 prot_pool → prot_P00558 in the extracellular. draw_prot_P00558, encoded by PGK1.
- 21.6346 prot_pool → prot_P00568 in the extracellular. draw_prot_P00568, encoded by AK1.
- 40.764 prot_pool → prot_P00813 in the extracellular. draw_prot_P00813, encoded by ADA.
- 28.8699 prot_pool → prot_P00915 in the extracellular. draw_prot_P00915, encoded by CA1.
- 29.2457 prot_pool → prot_P00918 in the extracellular. draw_prot_P00918, encoded by CA2.
- 46.5298 prot_pool → prot_P00966 in the extracellular. draw_prot_P00966, encoded by ASS1.
- 30.7775 prot_pool → prot_P02647 in the extracellular. draw_prot_P02647, encoded by APOA1.
- 11.1748 prot_pool → prot_P02652 in the extracellular. draw_prot_P02652, encoded by APOA2.
- 23.0098 prot_pool → prot_P02753 in the extracellular. draw_prot_P02753, encoded by RBP4.
- 52.9631 prot_pool → prot_P02774 in the extracellular. draw_prot_P02774, encoded by GC.
- 21.2254 prot_pool → prot_P02794 in the extracellular. draw_prot_P02794, encoded by FTH1.
- 97.4753 prot_pool → prot_P04035 in the extracellular. draw_prot_P04035, encoded by HMGCR.
- 59.7555 prot_pool → prot_P04040 in the extracellular. draw_prot_P04040, encoded by CAT.
- 73.051 prot_pool → prot_P04049 in the extracellular. draw_prot_P04049, encoded by RAF1.
- 16.3596 prot_pool → prot_P04054 in the extracellular. draw_prot_P04054, encoded by PLA2G1B.
- 59.7158 prot_pool → prot_P04062 in the extracellular. draw_prot_P04062, encoded by GBA1.
- 53.6883 prot_pool → prot_P04066 in the extracellular. draw_prot_P04066, encoded by FUCA1.
- 39.4196 prot_pool → prot_P04075 in the extracellular. draw_prot_P04075, encoded by ALDOA.
- 24.7218 prot_pool → prot_P04179 in the extracellular. draw_prot_P04179, encoded by SOD2.
- 49.5775 prot_pool → prot_P04180 in the extracellular. draw_prot_P04180, encoded by LCAT.
- 48.5343 prot_pool → prot_P04181 in the extracellular. draw_prot_P04181, encoded by OAT.
- 25.4685 prot_pool → prot_P04183 in the extracellular. draw_prot_P04183, encoded by TK1.
- 36.0528 prot_pool → prot_P04406 in the extracellular. draw_prot_P04406, encoded by GAPDH.
- 51.6576 prot_pool → prot_P04424 in the extracellular. draw_prot_P04424, encoded by ASL.